AGORA2 Escherichia coli STEC 7v: Ascorbate and aldarate metabolism
Organism: Escherichia coli STEC 7v
6 reactions and 4 genes.

1. L-ascorbate 6-phosphate lactonase (ASCBPL), EC 3.1.1.-
   L-ascorbate-6-phosphate + H2O → 3-keto-L-gulonate-6-phosphate + H+  (cytosol)
   Genes: ECSTEC7V_RS24660
   MetaNetX MNXR68413

2. galactarate dehydratase (GALCTD), EC 4.2.1.42
   D-Galactarate → 5-Dehydro-4-deoxy-D-glucarate + H2O  (cytosol)
   Genes: ECSTEC7V_RS18860
   MetaNetX MNXR2498

3. 5-dehydro-4-deoxyglucarate aldolase (GLCRAL), EC 4.1.2.20
   5-Dehydro-4-deoxy-D-glucarate → 2-Hydroxy-3-oxopropanoate + Pyruvate  (cytosol)
   Genes: ECSTEC7V_RS18850
   MetaNetX MNXR2674

4. 2-dehydro-3-deoxyglucarate aldolase (EC 4.1.2.20) (2DH3DGLCA)
   2-Hydroxy-3-oxopropanoate + Pyruvate ⇌ 2-Dehydro-3-deoxy-D-glucarate  (cytosol)
   Genes: ECSTEC7V_RS18850
   MetaNetX MNXR6097

5. glucarate dehydratase (GLCRD), EC 4.2.1.40
   D-glucarate(2-) → 5-Dehydro-4-deoxy-D-glucarate + H2O  (cytosol)
   Genes: ECSTEC7V_RS16915
   MetaNetX MNXR2675

6. D-glucarate hydro-lyase (GLCRHL), EC 4.2.1.40
   D-glucarate(2-) → 2-Dehydro-3-deoxy-D-glucarate + H2O  (cytosol)
   Genes: ECSTEC7V_RS16915
   MetaNetX MNXR17798

Genes: ECSTEC7V_RS18850, ECSTEC7V_RS24660, ECSTEC7V_RS18860, ECSTEC7V_RS16915